Exchange and demand reactions in an organism or community that the file does not name
Subsystem of SRR9206212.asm1 (Gibbons-Lab/2021_microbiome_course_data), a genome-scale metabolic model of an organism or community that the file does not name. It holds 360 reactions.

Boundary reactions, cytosol, leaves the system: 2-Octaprenyl-6-hydroxyphenol; P-Cresol; S-Adenosyl-4-methylthio-2-oxobutanoate; Heme O C49H56FeN4O5; Lipoate (protein bound); Siroheme.

Boundary reactions, extracellular space, both ways: (S)-Propane-1,2-diol; 1 3 Diaminopropane; 1,4-alpha-D-glucan; 2',3'-Cyclic AMP; 2',3'-Cyclic CMP; 2',3'-Cyclic GMP; 2',3'-Cyclic UMP; 2-3-dihydroxybenzoylserine trimer; 2,5-diketo-D-gluconate; 2-Aminoethylphosphonate; 2-Dehydro-D-gluconate; 2 Hydroxymethyl phenol; N 2 methyl 3 5 dinitrophenyl 4 methyl 3 5 dinitroaniline; 2 methyl butanoic acid; 2 methylpropanoic acid; D-Glycerate 2-phosphate; 2-Phosphoglycolate; N N bis 3 5 dinitrotolyl amine; 3 AMP; 3 CMP; 3 Hydroxy 4 acetylthiobutanoic acid; 3-Methylbutanoic acid; 3 methylbutanoic acid; 3-Oxoadipate; 3-Phospho-D-glycerate; 3 UMP; 4-Aminobutanoate; 4-Amino-5-hydroxymethyl-2-methylpyrimidine; 4-Hydroxy-benzyl alcohol; 4-Hydroxybenzoate; 4-Hydroxyphenylacetate; Trans 4 Hydroxy L proline; 4 Hydroxypentanoate; 4-Hydroxy-L-threonine; 4 Oxopentanoate; 5-Dehydro-D-gluconate; 5'-deoxyribose; 6 acetylthiohexanoic acid; L-alanine-L-glutamate; L-Cysteate; 3 Hydroxy 7 phenylheptanoic acid; 3 Hydroxy 5 phenylpentanoic acic; L Arabinitol; Acetate; Acetoacetate; Acetaldehyde; N-Acetyl-D-glucosamine; N-Acetyl-D-mannosamine; R Acetoin; Acetamide; Adenine; Adenosine; Aminoimidazole-riboside; 2-Oxoglutarate; Beta-Alanine; Ala L asp L; Ala L glu L; Ala-L-Thr-L; D-Alanine; L-Alanine; Ala-Gln; Ala-His; Ala-Leu; L-alanylglycine; L alaninylhistidine; L alaninylleucine; L alaninylthreonine; L alaninyltryptophan; D-Allose; AMP; N-Acetyl-D-glucosamine(anhydrous)N-Acetylmuramic acid; L-Arabinose; Arbutin; L-Arginine; L-Ascorbate; L-Asparagine; Arsenite; Arsenate; L-Aspartate; (R)-3-Hydroxybutanoate; Biotin; Butyrate (n-C4:0); Butanesulfonate; Butanesulfonate; Benzoate; Benzyl alcohol; Calcium; L-Carnosine; Catechol; Cellulose (n=4 repeating units); Cellobiose; Cys Gly; Choline; Choline sulfate; N,N'-diacetylchitobiose; Citrate; Chloride; Carboxymycobactin T (R=8 carbon, final carbon is carboxyl group); CMP; CO2; Carbon monoxide; Co2+; Creatine cytosol; L-Carnitine; Crotonobetaine; Copper; Hydrogen cyanide; L-Cysteine; Cytidine; Diacetylchitobiose; Deoxyadenosine; DAMP; Decanoate (n-C10:0); DCMP; Deoxycytidine; Dextrin; DGMP; Deoxyguanosine; Dihydroxyacetone; DIMP C10H12N4O7P; Deoxyinosine; Dimethyl sulfide; Dimethyl sulfone; Dimethyl sulfoxide; Deoxyribose; DTMP; DUMP; Deoxyuridine; 1-deoxy-D-xylulose; Ethanolamine; Ethanesulfonate; Ethanesulfonate; Formaldehyde; Fe2+; Iron (Fe3+); Fe(III)dicitrate; Ferrypyoverdine P putida KT2440 specific; Folate; Formate; D-Fructose; L-fuculose; Fumarate; Sn-Glycero-3-phosphocholine; Sn-Glycero-3-phosphoethanolamine; Glycerophosphoglycerol; Sn-Glycero-3-phospho-1-inositol; Glycerophosphoserine; Beta D-Galactose; D-Galactose; Galactitol.

Boundary reactions, extracellular space, both ways: D-Galacturonate; D-Glucosamine; D-Glucose; Alpha D-glucose; D Gluconate; D-Gluconate; D-Glucuronate; L-Glutamine; L-Glutamate; Glutarate; Gly asn L; Gly asp L; Gly-Cys; Glycine; Gly-Gln; Gly glu L; Gly-Leu; Gly-Met; Gly-Phe; Gly pro L C7H12N2O3; Gly-Tyr; D-Glyceraldehyde; Glycine betaine; Glycerol 2-phosphate; Glycerol 3-phosphate; Glycerol; Glycolate; L glycinylglutamine; L glycinylglutamate; Glycylglycine; Glycine-glycine-glutamine tripeptide; L Glycinylmethionine; Glycylphenylalanine; L glycinylserine; GMP; Guanosine; Oxidized glutathione; Reduced glutathione; Guanine; Hydrogen peroxide; H2O; Hydrogen sulfide; H+; Hydroxylamine; Bicarbonate; Hexanesulfonate; L-Histidine; L histidinylglycine; L histidinylhistidine; L-Homoserine; Heptanoate; Hydroquinone; Hexanoate (n-C6:0); Hypoxanthine; Isobutanol; Isocitrate; L-Idonate; L-Isoleucine; IMP; Indole 3 acetate; Indole; Myo-Inositol; Inosine; Isethionic acid; Iron bound extracellular staphyloferrin A; Iron bound extracellular staphyloferrin B; Isethionate; Potassium; D-Lactate; L-Lactate; Lactose; L-Leucine; Leucylleucine; Lipoate; Linoleic acid (all cis C18:2) n-6; L-Lysine; Lysine-glutamine-glycine tripeptide; M-Xylene; D-Malate; L-Malate; Maltose; Maltoheptaose; Maltohexaose; Maltotriose; Maltotetraose; D-Mannose; Mannobiose (beta-1,4); Mannotriose (beta-1,4); Melibiose; Methanol; Met L ala L C8H16N2O3S; D-Methionine; L-Methionine; L methionine R oxide; L Methionine S oxide; L-methionine-R-sulfoxide; L-Methionine Sulfoxide; Magnesium; Manganese; D-Mannitol; Molybdate; Methanesulfonate; Nitrogen; Nicotinamide; Ammonium; NMN; Nitrite; Nitrate; Nonanoate; O2; Oxaloacetate; Octanoate (n-C8:0); L Ornithine; Ornithine; Orotate; Oxalate; P-methyltoluene; Phenylacetaldehyde; Phenylethyl alcohol; Phenethylamine; Pentanesulfonate; Phosphoenolpyruvate; L-Phenylalanine; 10 Phenyldecanoic acid; 7 Phenylheptanoic acid; 6 Phenylhexanoic acid; Protoheme; 9 Phenylnonanoic acid; 8 Phenyloctanoic acid; 5 phenylvaleric acid; Phosphate; Pimelate; (R)-Pantothenate; Propionate (n-C3:0); Diphosphate; L-Proline; L-Prolinylglycine; Proline-histidine-glutamine tripeptide; O-Phospho-L-serine; Pentanoate; Putrescine; Petroselaidic acid; Pyridoxine; Pyoverdine P putida specific; Pyruvate; Quinate; Alpha-D-Ribose 5-phosphate; Raffinose; D-Ribose; Riboflavin C17H20N4O6.

Boundary reactions, extracellular space, both ways: L-Rhamnose; Sulfur; Salicylate; Salmochelin-S2; Salmochelin-S4-Fe-III; Salmochelin-SX; Salicin; D-Sorbitol; Selenate; D-Serine; L-Serine; Serine-glutamine-glycine tripeptide; Shikimate; Selenite; Sulfite; Sulfate; Spermidine; Starch; Staphyloferrin A; Staphyloferrin B; Succinate; Sucrose; Sulfoacetate; Sulfoacetate; L-tartrate; Taurine; Thiocyanate; Tagatose; Thiamin; L-Threonine; L-Threonine O-3-phosphate; Thymidine; Trimethylamine; Trimethylamine N-oxide; 2 4 6 Trinitrotoluene; Toluene; Trehalose; L-Tryptophan; Thiosulfate; L-Tyrosine; Undecaprenyl diphosphate; Undecaprenyl phosphate; UDPglucose; Uracil; Urate; Urea; Uridine; L-Valine; Vanillin; Xanthine; Xanthosine 5'-phosphate; Xanthosine; D-Xylose; Zinc.